Mada85 (Talon-Jost/SynCom): L-tyrosine degradation V (Stickland reaction)
Organism: an organism or community that the file does not name
5 reactions and 7 genes.

- 2-Oxoglutarate + L-Tryptophan <-> L-Glutamate + Indolepyruvate in the cytosol. L-Tryptophan:2-oxoglutarate aminotransferase (EC 2.6.1.1, 2.6.1.57, 2.6.1.27), encoded by gnl_DSMZ_unitig_0_quiver_consensus_539449_538238.
- 2-Oxoglutarate + 5-Hydroxy-L-tryptophan <-> L-Glutamate + 5-Hydroxyindolepyruvate in the cytosol. 5-Hydroxy-L-tryptophan:2-oxoglutarate aminotransferase (EC 2.6.1.1, 2.6.1.57, 2.6.1.27), encoded by gnl_DSMZ_unitig_0_quiver_consensus_539449_538238.
- (E)-Cinnamate + ETF-Reduced -> H+ + ETF-Oxidized + Phenylpropanoate in the cytosol. 3-(aryl)acrylate reductase (EC 1.3.8.15), encoded by gnl_DSMZ_unitig_0_quiver_consensus_2195484_2194336 or gnl_DSMZ_unitig_0_quiver_consensus_2367117_2365975 or gnl_DSMZ_unitig_0_quiver_consensus_2391921_2390740 or gnl_DSMZ_unitig_0_quiver_consensus_3282216_3283349 or gnl_DSMZ_unitig_0_quiver_consensus_347836_346730 or gnl_DSMZ_unitig_0_quiver_consensus_702856_704010.
- ETF-Reduced + (2E)-3-(1H-indol-3-yl)prop-2-enoate -> H+ + ETF-Oxidized + 3-(1H-indol-3-yl)propanoate in the cytosol. 3-(aryl)acrylate reductase (EC 1.3.8.15), encoded by gnl_DSMZ_unitig_0_quiver_consensus_2195484_2194336 or gnl_DSMZ_unitig_0_quiver_consensus_2367117_2365975 or gnl_DSMZ_unitig_0_quiver_consensus_2391921_2390740 or gnl_DSMZ_unitig_0_quiver_consensus_3282216_3283349 or gnl_DSMZ_unitig_0_quiver_consensus_347836_346730 or gnl_DSMZ_unitig_0_quiver_consensus_702856_704010.
- 4-Coumarate + ETF-Reduced -> H+ + ETF-Oxidized + Phloretate in the cytosol. 3-(aryl)acrylate reductase (EC 1.3.8.15), encoded by gnl_DSMZ_unitig_0_quiver_consensus_2195484_2194336 or gnl_DSMZ_unitig_0_quiver_consensus_2367117_2365975 or gnl_DSMZ_unitig_0_quiver_consensus_2391921_2390740 or gnl_DSMZ_unitig_0_quiver_consensus_3282216_3283349 or gnl_DSMZ_unitig_0_quiver_consensus_347836_346730 or gnl_DSMZ_unitig_0_quiver_consensus_702856_704010.